Streptomycin biosynthesis in Planococcus antarcticus DSM 14505
Subsystem of KBase model GCF_001687565.2, a genome-scale metabolic model of Planococcus antarcticus DSM 14505. It holds 5 reactions and 9 genes.
The model file names no subsystems; reactions are grouped by the subsystem or pathway that their identifiers have in BiGG, VMH, KEGG or MetaCyc, so a group may be only a fragment of its pathway.

1. dTTP:alpha-D-glucose-1-phosphate thymidylyltransferase (rxn01675_c0), EC 2.7.7.24
   Glucose-1-phosphate + TTP <-> PPi + dTDPglucose  (cytosol)
   Genes: BBH88_RS13850

2. dTDPglucose 4,6-hydro-lyase (rxn01997_c0), EC 4.2.1.46
   dTDPglucose -> H2O + dTDP-4-oxo-6-deoxy-D-glucose  (cytosol)
   Genes: BBH88_RS13845 and BBH88_RS14295 and BBH88_RS14220

3. 1D-myo-Inositol 3-phosphate phosphohydrolase (rxn00883_c0), EC 3.1.3.25
   H2O + Inositol 3-phosphate -> Phosphate + L-Inositol  (cytosol)
   Genes: BBH88_RS12495

4. myo-Inositol:NAD+ 2-oxidoreductase (rxn00879_c0), EC 1.1.1.18
   NAD + L-Inositol <-> NADH + H+ + 2-Inosose  (cytosol)
   Genes: BBH88_RS18085

5. ATP:D-glucose 6-phosphotransferase (rxn00216_c0), EC 2.7.1.1, 2.7.1.2
   ATP + D-Glucose <-> ADP + H+ + D-glucose-6-phosphate  (cytosol)
   Genes: BBH88_RS03445 and BBH88_RS04080 and BBH88_RS03420

Genes: BBH88_RS13845, BBH88_RS14295, BBH88_RS14220, BBH88_RS18085, BBH88_RS13850, BBH88_RS12495, BBH88_RS03445, BBH88_RS04080, BBH88_RS03420